Nucleotide Metabolism in Bilophila wadsworthia ATCC 49260
Subsystem of EMBL GEMs Bilophila wadsworthia ATCC 49260, a genome-scale metabolic model of Bilophila wadsworthia ATCC 49260. It holds 3 reactions and 3 genes.
The model file names no subsystems; reactions are grouped by the subsystem or pathway that their identifiers have in BiGG, VMH, KEGG or MetaCyc, so a group may be only a fragment of its pathway.

reaction | equation | compartment | EC | gene rule | PMID
ADK2: Adenylate kinase (Inorganic triphosphate) | AMP + Inorganic triphosphate <-> ADP + Diphosphate | cytosol | 2.7.4.3 | WP_029434915.1 | -
CMPDAi: CMP deaminase | CMP + H+ + H2O -> Ammonium + UMP | cytosol | 3.5.4.12 | WCP94_RS10360 [WP_005025794_1] | -
CTPS1: CTP synthase  NH3 | ATP + Ammonium + UTP -> ADP + CTP + 2 H+ + Phosphate | cytosol | 6.3.4.2 | WP_029435641.1 | -